KBase model GCF_000185965.1: Oxidative Phosphorylation
Organism: Pseudoxanthomonas suwonensis 11-1
9 reactions and 20 genes.
The model file names no subsystems; reactions are grouped by the subsystem or pathway that their identifiers have in BiGG, VMH, KEGG or MetaCyc, so a group may be only a fragment of its pathway.

- FADH2 + Ubiquinone-8 -> FAD + H+ + Ubiquinol-8 in the cytosol. succinate dehyrdogenase, encoded by (PSESU_RS06510 and PSESU_RS06505) or PSESU_RS06495 or PSESU_RS06500.
- NADH + H+ + 2-Demethylmenaquinone 8 -> NAD + 2-Demethylmenaquinol 8 in the cytosol. quinone reductase (EC 1.6.5.2, 1.6.5.3), encoded by PSESU_RS13840.
- NADH [cytosol] + 3.8 H+ [cytosol] + 2-Demethylmenaquinone 8 [cytosol] <-> NAD [cytosol] + 2.8 H+ [extracellular space] + 2-Demethylmenaquinol 8 [cytosol]. NADH dehydrogenase (demethylmenaquinone-8 & 2.8 protons) (EC 1.6.5.3), encoded by PSESU_RS00715.
- NADH [cytosol] + NADP [cytosol] + 2 H+ [extracellular space] <-> NAD [cytosol] + NADPH [cytosol] + 2 H+ [cytosol]. NAD(P) transhydrogenase (EC 1.6.1.1), encoded by PSESU_RS11910 and PSESU_RS11900 and PSESU_RS11930.
- 2 H+ [cytosol] + Nitrate [cytosol] + Ubiquinol-8 [cytosol] -> H2O [cytosol] + 2 H+ [extracellular space] + Nitrite [cytosol] + Ubiquinone-8 [cytosol]. Nitrate reductase (Ubiquinol-8) (EC 1.7.99.4), encoded by PSESU_RS01845 or PSESU_RS01870 or (PSESU_RS01880 and PSESU_RS01875).
- 2 H+ [cytosol] + Nitrate [cytosol] + Menaquinol 8 [cytosol] <-> H2O [cytosol] + 2 H+ [extracellular space] + Nitrite [cytosol] + Menaquinone 8 [cytosol]. Nitrate reductase (Menaquinol-8), encoded by PSESU_RS01835 or PSESU_RS01845 or PSESU_RS01870.
- NADH + H+ + Menaquinone 8 -> NAD + Menaquinol 8 in the cytosol. NADH dehydrogenase (menaquinone-8 & 0 protons) (EC 1.6.5.3), encoded by PSESU_RS13840.
- 0.5 O2 [cytosol] + 2 H+ [cytosol] + Menaquinol 8 [cytosol] -> H2O [cytosol] + 2 H+ [extracellular space] + Menaquinone 8 [cytosol]. cytochrome oxidase bd (menaquinol-8: 2 protons), encoded by PSESU_RS04115 or PSESU_RS06585 or PSESU_RS04110 or PSESU_RS06575 or PSESU_RS06495 or PSESU_RS06570 or PSESU_RS06580.
- NADH [cytosol] + 3 H+ [cytosol] + Menaquinone 8 [cytosol] -> NAD [cytosol] + 2 H+ [extracellular space] + Menaquinol 8 [cytosol]. NADH dehydrogenase (menaquinone-8 & 2 protons) (EC 1.6.5.3), encoded by PSESU_RS00715.